One subsystem of S1SBMLmodel (MolecularBioinformatics/NAD-GSMM), a genome-scale metabolic model of Homo sapiens: 6 reactions and 5 genes.

1. GND 6-Phospho-D-gluconate + NADP+ --> D-Ribulose 5-phosphate + CO2 + NADPH + H+, EC 1.1.1.44
   6-Phospho-D-gluconate + NADP <=> CO2 + NADPH + D-Ribulose 5-phosphate  (unknownCompartment1)
   Genes: PGD

2. RPI D-Ribose 5-phosphate --> D-Ribulose 5-phosphate, EC 5.3.1.6
   D-Ribose 5-phosphate <=> D-Ribulose 5-phosphate  (unknownCompartment1)
   Genes: RPIA

3. RPE D-Ribulose 5-phosphate --> D-Xylulose 5-phosphate, EC 5.1.3.1
   D-Ribulose 5-phosphate <=> D-Xylulose 5-phosphate  (unknownCompartment1)
   Genes: RPEL1

4. TKT1 D-Ribose 5-phosphate + D-Xylulose 5-phosphate --> Sedoheptulose 7-phosphate + D-Glyceraldehyde 3-phosphate, EC 2.2.1.1
   D-Ribose 5-phosphate + D-Xylulose 5-phosphate <=> D-Glyceraldehyde 3-phosphate + Sedoheptulose 7-phosphate  (unknownCompartment1)
   Genes: TKT

5. TALA Sedoheptulose 7-phosphate + D-Glyceraldehyde 3-phosphate --> D-Erythrose 4-phosphate + beta-D-Fructose 6-phosphate, EC 2.2.1.2
   D-Glyceraldehyde 3-phosphate + Sedoheptulose 7-phosphate <=> D-Erythrose 4-phosphate + D-Fructose 6-phosphate  (unknownCompartment1)
   Genes: TALDO1

6. TKT2 D-Erythrose 4-phosphate + D-Xylulose 5-phosphate --> beta-D-Fructose 6-phosphate + D-Glyceraldehyde 3-phosphate, EC 2.2.1.1
   D-Erythrose 4-phosphate + D-Xylulose 5-phosphate <=> D-Fructose 6-phosphate + D-Glyceraldehyde 3-phosphate  (unknownCompartment1)
   Genes: TKT

Subsystem: Pentose phosphate pathway